One subsystem of Model Exported from COBRA Toolbox (bnsb-lab-iith/NAViFluX), a genome-scale metabolic model of an organism or community that the file does not name: 12 reactions and 8 genes.

1. Pyridoxamine + H2O + Oxygen <=> Pyridoxal + Ammonia + Hydrogen peroxide
   H2O + Oxygen + Pyridoxamine <-> Ammonia + Hydrogen peroxide + Pyridoxal  (unknownCompartment3)
   Genes: CNAG_05440

2. Pyridoxine phosphate + Oxygen => Hydrogen peroxide + Pyridoxal phosphate
   Oxygen + Pyridoxine phosphate -> Pyridoxal phosphate + Hydrogen peroxide  (unknownCompartment3)
   Genes: CNAG_05440

3. O-Phospho-4-hydroxy-L-threonine + H2O => 4-Hydroxy-L-threonine + Orthophosphate
   H2O + O-Phospho-4-hydroxy-L-threonine -> Orthophosphate + 4-Hydroxy-L-threonine  (cytosol)
   Genes: CNAG_03612

4. ATP + Pyridoxine <=> ADP + Pyridoxine phosphate
   ATP + Pyridoxine <-> ADP + Pyridoxine phosphate  (cytosol)
   Genes: CNAG_05200

5. ATP + Pyridoxamine <=> ADP + Pyridoxamine phosphate
   ATP + Pyridoxamine <-> ADP + Pyridoxamine phosphate  (cytosol)
   Genes: CNAG_05200

6. Pyridoxine + Oxygen => Pyridoxal + Hydrogen peroxide
   Oxygen + Pyridoxine -> Hydrogen peroxide + Pyridoxal  (unknownCompartment3)
   Genes: CNAG_05440

7. Pyridoxamine phosphate + H2O + Oxygen => Pyridoxal phosphate + Ammonia + Hydrogen peroxide
   H2O + Oxygen + Pyridoxamine phosphate -> Ammonia + Pyridoxal phosphate + Hydrogen peroxide  (unknownCompartment3)
   Genes: CNAG_05440

8. D-Ribose 5-phosphate + D-Glyceraldehyde 3-phosphate + L-Glutamine => Pyridoxal phosphate + L-Glutamate + 3 H2O + Orthophosphate
   L-Glutamine + D-Ribose 5-phosphate + D-Glyceraldehyde 3-phosphate -> 3 H2O + Orthophosphate + Pyridoxal phosphate + L-Glutamate  (cytosol)
   Genes: CNAG_07531 or CNAG_06908

9. ATP + Pyridoxal <=> ADP + Pyridoxal phosphate
   ATP + Pyridoxal <-> ADP + Pyridoxal phosphate  (cytosol)
   Genes: CNAG_05200

10. O-Phospho-4-hydroxy-L-threonine + 2-Oxoglutarate <=> 2-Oxo-3-hydroxy-4-phosphobutanoate + L-Glutamate
   2-Oxoglutarate + O-Phospho-4-hydroxy-L-threonine <-> L-Glutamate + 2-Oxo-3-hydroxy-4-phosphobutanoate  (cytosol)
   Genes: CNAG_05398

11. Pyridoxine + Oxygen => Pyridoxal + Hydrogen peroxide
   Oxygen + Pyridoxine -> Hydrogen peroxide + Pyridoxal  (cytosol)

12. Pyridoxal + Oxygen + H2O <=> 4-Pyridoxate + Hydrogen peroxide
   H2O + Oxygen + Pyridoxal <-> Hydrogen peroxide + 4-Pyridoxate  (cytosol)
   Genes: CNAG_05731 or CNAG_02030

Genes: CNAG_05440, CNAG_03612, CNAG_05200, CNAG_07531, CNAG_06908, CNAG_05731, CNAG_02030, CNAG_05398

Subsystem: Vitamin B6 metabolism